iPae_1146_medium (maxm4/paSAmcs): Fructose and mannose metabolism
Organism: Pseudomonas aeruginosa PAO1
10 reactions and 10 genes.

- NAD + D-Mannitol ⇌ NADH + H+ + D-Fructose in the cytoplasm. mannitol 2-dehydrogenase (EC 1.1.1.11, 1.1.1.67), encoded by mtlD [PA2342].
- NAD + D-mannitol-1-phosphate ⇌ NADH + H+ + D-fructose-6-phosphate in the cytoplasm. mannitol-1-phosphate 5-dehydrogenase (EC 1.1.1.17), encoded by mtlD [PA2342].
- D-mannose-6-phosphate ⇌ D-fructose-6-phosphate in the cytoplasm. mannose-6-phosphate isomerase (EC 5.3.1.8), encoded by wbpW [PA5452] or algA [PA3551].
- NADP + GDP-D-rhamnose ⇌ H+ + NADPH + GDP-4-dehydro-D-rhamnose in the cytoplasm. GDP-4-dehydro-6-deoxy-D-mannose reductase (EC 1.1.1.135, 1.1.1.187, 1.1.1.271, 1.1.1.281, 2.6.1.102, 4.2.1.47), encoded by rmd [PA5454].
- L-Fuculose1-phosphate ⇌ Glycerone-phosphate + L-Lactaldehyde in the cytoplasm. L-fuculose 1-phosphate aldolase (EC 4.1.2.17), encoded by PA1683.
- ATP + D-fructose-1-phosphate ⇌ ADP + D-fructose-1,6-bisphosphate in the cytoplasm. fructose-1-phosphate kinase (EC 2.7.1.56), encoded by fruK [PA3561].
- D-mannose-6-phosphate ⇌ D-Mannose1-phosphate in the cytoplasm. phosphomannomutase (EC 5.4.2.8), encoded by algC [PA5322].
- GDP + D-Mannose1-phosphate ⇌ H+ + Phosphate + GDP-mannose in the cytoplasm. mannose-1-phosphate guanylyltransferase (GDP) reversible (EC 2.7.7.22), encoded by wbpW [PA5452] or pslB [PA2232] or algA [PA3551].
- 2 NAD + H2O + GDP-mannose ⇌ 2 NADH + 3 H+ + GDP-D-mannuronate in the cytoplasm. GDP-mannose 6-dehydrogenase, encoded by algD [PA3540].
- GDP-mannose → H2O + GDP-4-dehydro-D-rhamnose in the cytoplasm. GDPmannose 4,6-dehydratase (EC 4.2.1.47), encoded by gmd [PA5453].

Genes: mtlD, algD, rmd, wbpW, pslB, algA, PA1683, fruK, algC, gmd